One subsystem of Generated by homology with MetaCyc database (JunGeng/Microbiota-D3), a genome-scale metabolic model of Intestinibacter bartlettii DSM 16795: 3 reactions and 3 genes.

- L-aspartate + oxygen → hydrogen peroxide + 2-iminosuccinate + H+ in the system. L-aspartate oxidase (EC 1.4.3.16), encoded by NQ514_RS01110.
- glycerone phosphate + 2-iminosuccinate → phosphate + quinolinate + 2 H2O in the system. quinolinate synthase (EC 2.5.1.72), encoded by nadA.
- 2 H+ + 5-phospho-alpha-D-ribose 1-diphosphate + quinolinate → CO2 + beta-nicotinate D-ribonucleotide + diphosphate in the system. quinolinate phosphoribosyl transferase (decarboxylating);quinolinate phosphoribosyltransferase (decarboxylating);nicotinate-nucleotide pyrophosphorylase (EC 2.4.2.19), encoded by nadC.

Genes: NQ514_RS01110, nadC, nadA

Subsystem: superpathway of nicotine biosynthesis